Reactions with no subsystem in Acinetobacter baumannii IS 251
Subsystem of AGORA2 Acinetobacter baumannii IS 251, a genome-scale metabolic model of Acinetobacter baumannii IS 251, version 2.01. It holds 19 reactions and 7 genes.

reaction | equation | compartment | EC | gene rule | PMID
ATPS4pp: ATP synthase (four protons for one ATP), periplasmatic | ADP [cytosol] + 4 H+ [periplasm] + phosphate [cytosol] → ATP [cytosol] + H2O [cytosol] + 3 H+ [cytosol] | several | - | - | -
CYTBDpp: cytochrome oxidase bd (ubiquinol-8: 2 protons), periplasmatic | 2 H+ [cytosol] + 0.5 O2 [cytosol] + Ubiquinol-8 [cytosol] → H2O [cytosol] + 2 H+ [periplasm] + Ubiquinone-8 [cytosol] | several | - | - | -
FDMO: FMNH2-dependent monooxygenase | Reduced FMN + Isethionic acid + O2 → FMN + glycolaldehyde + H2O + H+ + Sulfite | cytosol | 1.14.14.5 | ACINIS251_RS06490 | -
FDMO2: FMNH2-dependent monooxygenase (methanesulfonate) | Reduced FMN + methanesulfonate + O2 → formaldehyde + FMN + H2O + H+ + Sulfite | cytosol | 1.14.14.34, 1.14.14.5, 1.14.14. | ACINIS251_RS06490 | -
FDMO3: FMNH2-dependent monooxygenase (ethanesulfonate) | ethanesulfonate + Reduced FMN + O2 → Acetaldehyde + FMN + H2O + H+ + Sulfite | cytosol | - | ACINIS251_RS06490 | -
FDMO4: FMNH2-dependent monooxygenase (butanesulfonate) | butanesulfonate + Reduced FMN + O2 → Butanal + FMN + H2O + H+ + Sulfite | cytosol | 1.14.14.5 | ACINIS251_RS06490 | -
FDMO5: FMN-dependent monooxygenase (hexanesulfonate) | Reduced FMN + hexanesulfonate + O2 → FMN + H2O + H+ + hexanal + Sulfite | cytosol | - | ACINIS251_RS06490 | -
FDMO6: FMNH2-dependent monooxygenase (sulfoacetate) | Reduced FMN + O2 + sulfoacetate → FMN + glyoxylate + H2O + H+ + Sulfite | cytosol | - | ACINIS251_RS06490 | -
FRDOr: ferredoxin oxidoreductase | Reduced ferredoxin + NADP+ ⇌ Oxidized ferredoxin + H+ + NADPH | cytosol | 1.18.1.2 | ACINIS251_RS11625 or ACINIS251_RS21595 | -
HYD1pp: hydrogenase (ubiquinone-8: 2 protons), periplasmatic | Hydrogen [cytosol] + 2 H+ [cytosol] + Ubiquinone-8 [cytosol] → 2 H+ [periplasm] + Ubiquinol-8 [cytosol] | several | - | - | -
NADH5: NADH dehydrogenase (ubiquinone-8 ) | H+ + NADH + Ubiquinone-8 → NAD+ + Ubiquinol-8 | cytosol | 1.6.5.3 | ACINIS251_RS17390 or ACINIS251_RS13990 | -
NADH6pp: NADH dehydrogenase (ubiquinone-8 & 3.5 protons), periplasmatic | 4.5 H+ [cytosol] + NADH [cytosol] + Ubiquinone-8 [cytosol] → 3.5 H+ [periplasm] + NAD+ [cytosol] + Ubiquinol-8 [cytosol] | several | - | - | -
NADH9: NADH dehydrogenase (demethylmenaquinone-8 & 0 protons) | 2-Demethylmenaquinone 8 + H+ + NADH → 2-Demethylmenaquinol 8 + NAD+ | cytosol | 1.6.5.3 | ACINIS251_RS17390 or ACINIS251_RS13990 | -
NTRIR2x: nitrite Reductase (NADH) | 5 H+ + 3 NADH + Nitrite → 2 H2O + 3 NAD+ + Ammonium | cytosol | 1.7.1.15 | 903906.3.520_49.peg or 903906.3.521_49.peg | -
NTRIR2y: Nitrite reductase (NADP) | 5 H+ + 3 NADPH + Nitrite → 2 H2O + 3 NADP+ + Ammonium | cytosol | 1.7.1.4 | 903906.3.520_49.peg or 903906.3.521_49.peg | -
CYOmqpp: Cytochrome oxidase, proton pump (Menaquinol), periplasmatic | 4 H+ [cytosol] + Menaquinol 8 [cytosol] + 0.5 O2 [cytosol] → H2O [cytosol] + 4 H+ [periplasm] + Menaquinone 8 [cytosol] | several | - | - | -
NADH10: NADH dehydrogenase (menaquinone-8 & 0 protons) | H+ + Menaquinone 8 + NADH → Menaquinol 8 + NAD+ | cytosol | 1.6.5.3 | ACINIS251_RS17390 or ACINIS251_RS13990 | -
CYTBD2pp: cytochrome oxidase bd (menaquinol-8: 2 protons), periplasmatic | 2 H+ [cytosol] + Menaquinol 8 [cytosol] + 0.5 O2 [cytosol] → H2O [cytosol] + 2 H+ [periplasm] + Menaquinone 8 [cytosol] | several | - | - | -
bio1 | 0.0030965 10-Formyltetrahydrofolate + 0.0030965 2-Demethylmenaquinone 8 + 0.0030965 5-Methyltetrahydrofolate + 0.0030965 acyl carrier protein + 0.025011 Peptidoglycan polymer (n subunits) + 0.0030965 Adenosylcobalamin + 0.42793 L-alanine + 0.0030965 S-Adenosyl-L-methionine + 0.2467 L-arginine + 0.20083 L-asparagine + 0.20083 L-aspartate + 40.1102 ATP + 0.0030965 calcium(2+) + 0.0030965 Chloride + 0.010648 cardiolipin (tetraoctadecanoyl, n-C18:0) + 0.010648 cardiolipin (14-methyl-hexadecanoyl, anteiso-C17) + 0.010648 cardiolipin (15-methyl-hexadecanoyl, iso-C17) + 0.0030965 CoA + 0.0030965 Co2+ + 0.025011 core oligosaccharide lipid A + 0.084104 CTP + 0.0030965 Cu2+ + 0.076147 L-cysteine + 0.019579 dATP + 0.012465 dCTP + 0.012465 dGTP + DNA replication + 0.02504 dTDP-L-rhamnose + 0.019579 dTTP + 0.0030965 FAD + 0.0030965 Fe2+ + 0.0030965 Fe3+ + 0.21909 L-glutamine + 0.21909 L-glutamate + 0.50987 Glycine + 0.0030965 Reduced glutathione + 0.13541 GTP + 35.5403 H2O + 0.079264 L-histidine + 0.2418 L-isoleucine + 0.0030965 potassium + 0.02504 KDO(2)-lipid IV(A) with laurate + 0.37539 L-leucine + 0.28544 L-lysine + 0.1278 L-methionine + 0.0030965 magnesium + 0.0030965 Mn2+ + 0.0030965 Menaquinone 8 + 0.0030965 NAD+ + 0.0030965 NADP+ + 0.010648 phosphatidylethanolamine (dioctadecanoyl, n-C18:0) + 0.010648 Phosphatidylethanolamine (14-methyl-hexadecanoyl, anteiso-C17) + 0.010648 Phosphatidylethanolamine (15-methyl-hexadecanoyl, iso-C17) + 0.010648 Phosphatidylglycerol (dioctadecanoyl, n-C18:0) + 0.010648 Phosphatidylglycerol (14-methyl-hexadecanoyl, anteiso-C17) + 0.010648 Phosphatidylglycerol (15-methyl-hexadecanoyl, iso-C17) + 0.15452 L-phenylalanine + 0.0030965 Protoheme + 0.18435 L-proline + Protein biosynthesis + 0.0030965 Putrescine + 0.0030965 Pyridoxal 5-phosphate + 0.0030965 Ubiquinone-8 + 0.0030965 Riboflavin + RNA transcription + 0.17946 L-serine + 0.0030965 Siroheme + 0.0030965 sulfate + 0.0030965 Spermidine + 0.0030965 5,6,7,8-Tetrahydrofolate + 0.0030965 Thiamine diphosphate + 0.21107 L-threonine + 0.047202 L-tryptophan + 0.12068 L-tyrosine + 0.025011 Undecaprenyl diphosphate + 0.090832 UTP + 0.35223 L-valine + 0.0030965 Zinc → 0.025011 Peptidoglycan polymer (n-1 subunits) + 40 ADP + 0.0030965 apoprotein + Produced biomass + 0.0030965 Cobinamide + 0.0030965 5,6-Dimethylbenzimidazole + 40 H+ + 39.9969 phosphate + 0.48461 Diphosphate | cytosol | - | - | -

Genes: ACINIS251_RS06490, ACINIS251_RS11625, ACINIS251_RS21595, ACINIS251_RS17390, ACINIS251_RS13990, 903906.3.520_49.peg, 903906.3.521_49.peg